One subsystem of 2702.332 (emmamglass/bacterialvaginosis_interactions), a genome-scale metabolic model of Gardnerella vaginalis: 9 reactions and 15 genes.
The model file names no subsystems; reactions are grouped by the subsystem or pathway that their identifiers have in BiGG, VMH, KEGG or MetaCyc, so a group may be only a fragment of its pathway.
The model names genes by KEGG entries, such as gva:HMPREF0424_1299. These are probably homologs, not this organism's own genes.

1. 1,4-alpha-D-Glucan:orthophosphate alpha-D-glucosyltransferase, EC 2.4.1.1
   Glucose-1-phosphate + Amylose ⇌ Phosphate + Starch  (cytosol)
   Genes: gva:HMPREF0424_1299 or gvh:HMPREF9231_0306 or gva:HMPREF0424_0251 or gva:HMPREF0424_0610 or gva:HMPREF0424_1298 or gvg:HMPREF0421_21227 or gva:HMPREF0424_0023

2. beta-D-Glucose 1-phosphate 1,6-phosphomutase, EC 5.4.2.6
   beta-D-Glucose 1-phosphate ⇌ beta-D-Glucose 6-phosphate  (cytosol)
   Genes: falb:HYN59_11795 or ten:LPB136_00685

3. D-Glucoside glucohydrolase, EC 3.2.1.21
   D-Glucoside + H2O ⇌ D-Glucose + ROH  (cytosol)
   Genes: now:GBF35_11770 or noa:BKM31_32915

4. Cellobiose Glucohydrolase, EC 3.2.1.21
   CELB + H2O ⇌ 2 beta-D-Glucose  (cytosol)
   Genes: now:GBF35_11770 or noa:BKM31_32915

5. Isomaltose 6-alpha-D-glucanohydrolase, EC 3.2.1.10
   Brachiose + H2O ⇌ beta-D-Glucose + ALPHA-D-GLUCOSE  (cytosol)
   Genes: gva:HMPREF0424_1332

6. maltose glucohydrolase, EC 3.2.1.20
   H2O + Maltose ⇌ 2 ALPHA-D-GLUCOSE  (cytosol)
   Genes: gwc:GWCH70_0704

7. R06088, EC 3.2.1.20, 3.2.1.26, 3.2.1.48
   H2O + Sucrose ⇌ FRUCTOSE + ALPHA-D-GLUCOSE  (cytosol)
   Genes: gwc:GWCH70_0704

8. Hexokinase, EC 2.7.1.1, 2.7.1.4
   ATP + FRUCTOSE ⇌ ADP + H+ + 6-O-phosphonato-beta-D-fructofuranose  (cytosol)
   Genes: gva:HMPREF0424_0462

9. Maltose alpha-D-glucosylmutase, EC 5.4.99.16
   Maltose ⇌ TRHL  (cytosol)
   Genes: gva:HMPREF0424_1294

Subsystem: Starch and sucrose metabolism